A KEGG organism pathway
Organism: Rhodococcoides fascians PBTS 2 (Prokaryotes > Bacteria > Actinomycetota > Rhodococcoides)
Projected from a reference pathway through KEGG orthologs, so not all of it need apply to this organism.

[Reactions]
  Ubiquinone + NADH + H+ => Ubiquinol + NAD+. Ubiquinone + NADH + H+ + 4 H+ <=> Ubiquinol + NAD+ + 4 H+ (R11945, EC 7.1.1.2). Catalysed by NADH-quinone oxidoreductase subunit A: nuoA (A3Q41_03686); NADH-quinone oxidoreductase subunit B: nuoB (A3Q41_03687); NADH-quinone oxidoreductase subunit C: nuoC (A3Q41_03688).

The pathway described above: Oxidative phosphorylation - Rhodococcoides fascians PBTS 2
KEGG pathway rhs00190
Class: Metabolism > Energy metabolism

[Modules complete in this genome]
  NADH:quinone oxidoreductase, prokaryotes (M00144)
  Succinate dehydrogenase, prokaryotes (M00149)
  Cytochrome bc1 complex respiratory unit (M00151)
  Cytochrome c oxidase, prokaryotes (M00155)
  F-type ATPase, prokaryotes and chloroplasts (M00157)
